One subsystem of AGORA2 Escherichia coli EC1870, a genome-scale metabolic model of Escherichia coli EC1870, version 2.01: 3 reactions and 2 genes.

reaction | equation | compartment | EC | gene rule | PMID
6, 7-Dihydropteridine Reductase | 6,7-dihydrobiopterin + H+ + NADH -> NAD+ + 5,6,7,8-tetrahydrobiopterin | cytosol | 1.5.1.34 | BE41_RS02830 | -
GTP Cyclohydrolase I | GTP + H2O -> 7,8-dihydroneopterin 3-triphosphate(4-) + Formate + H+ | cytosol | 3.5.4.16 | 1005554.3.2764_1.peg | -
NADPH:6, 7-Dihydropteridine Oxidoreductase Ec:1.5.1.34 | 6,7-dihydrobiopterin + H+ + NADPH -> NADP+ + 5,6,7,8-tetrahydrobiopterin | cytosol | - | BE41_RS02830 | -

Subsystem: Tetrahydrobiopterin metabolism